One subsystem of filtered-Reactions.tbl (DriesClose/Validation-PaRMMoSaHN), a genome-scale metabolic model of an organism or community that the file does not name: 7 reactions and 3 genes.

1. L-Aspartate:2-oxoglutarate aminotransferase, EC 2.6.1.1
   2-Oxoglutarate + L-Aspartate <-> L-Glutamate + Oxaloacetate  (cytosol)
   Genes: EGBHEG_00200 or EGBHEG_09735 or EGBHEG_10665

2. L-Phenylalanine:2-oxoglutarate aminotransferase, EC 2.6.1.1, 2.6.1.57, 2.6.1.27
   2-Oxoglutarate + L-Phenylalanine <-> L-Glutamate + Phenylpyruvate  (cytosol)
   Genes: EGBHEG_00200 or EGBHEG_09735 or EGBHEG_10665

3. L-Tyrosine:2-oxoglutarate aminotransferase, EC 2.6.1.1
   2-Oxoglutarate + L-Tyrosine <-> L-Glutamate + p-hydroxyphenylpyruvate  (cytosol)
   Genes: EGBHEG_00200 or EGBHEG_09735 or EGBHEG_10665

4. L-Cysteine:2-oxoglutarate aminotransferase, EC 2.6.1.1
   2-Oxoglutarate + L-Cysteine <-> L-Glutamate + Mercaptopyruvate  (cytosol)
   Genes: EGBHEG_00200 or EGBHEG_09735 or EGBHEG_10665

5. L-Cysteate:2-oxoglutarate aminotransferase, EC 2.6.1.1
   2-Oxoglutarate + L-Cysteate <-> L-Glutamate + 3-Sulfopyruvate  (cytosol)
   Genes: EGBHEG_00200 or EGBHEG_09735 or EGBHEG_10665

6. 3-Sulfino-L-alanine:2-oxoglutarate aminotransferase, EC 2.6.1.1
   2-Oxoglutarate + 3-Sulfinoalanine <-> L-Glutamate + 3-Sulfinopyruvate  (cytosol)
   Genes: EGBHEG_00200 or EGBHEG_09735 or EGBHEG_10665

7. L-erythro-4-Hydroxyglutamate:2-oxoglutarate aminotransferase, EC 2.6.1.1
   2-Oxoglutarate + (2S,4R)-2-amino-4-hydroxypentanedioate <-> L-Glutamate + (2R)-2-hydroxy-4-oxopentanedioate  (cytosol)
   Genes: EGBHEG_00200 or EGBHEG_09735 or EGBHEG_10665

Subsystem: (R)-cysteate degradation